One subsystem of blankName (saracardoso/Metabolic_Models), a genome-scale metabolic model of Homo sapiens: 10 reactions and 3 genes.

1. 3- (4-Hydroxyphenyl-)Lactate Formation
   4-hydroxyphenylpyruvate + H+ + NADH => NAD+ + 4-hydroxyphenyllactate  (mitochondria)
   Evidence: PMID 11583838, 12232327
   MetaNetX MNXR94842 Closed in the default model.

2. 4-Hydroxycinnamate Formation
   4-hydroxyphenyllactate => H2O + 4-coumarate  (mitochondria)
   Evidence: PMID 11583838, 12232327
   MetaNetX MNXR104661 Closed in the default model.

3. P-Coumaroyl Coenzyme A Formation, EC 6.2.1.12
   ATP + CoA + 4-coumarate => AMP + PPi + 4-coumaroyl-CoA  (mitochondria)
   Evidence: PMID 11583838, 12232327
   MetaNetX MNXR94998 Closed in the default model.

4. 4-Hydroxybenzoyl Coenzyme A Formation
   CoA + H2O + NAD+ + 4-coumaroyl-CoA => acetyl-CoA + H+ + NADH + 4-hydroxybenzoyl-CoA  (mitochondria)
   Evidence: PMID 11583838, 12232327
   MetaNetX MNXR95010 Closed in the default model.

5. 4-Hydroxybenzoate Formation
   H2O + 4-hydroxybenzoyl-CoA => 4-hydroxybenzoate + CoA + H+  (mitochondria)
   Evidence: PMID 11583838, 12232327
   Rhea 11949, 11948; MetaNetX MNXR95011 Closed in the default model.

6. Hydroxylation of 3-Decaprenyl-4-Hydroxybenzoate (NADH)
   3-decaprenyl-4-hydroxybenzoate + H+ + NADH + O2 => 3,4-dihydroxy-5-all-trans-decaprenylbenzoate + H2O + NAD+  (mitochondria)
   Evidence: PMID 11051212
   MetaNetX MNXR94864 Closed in the default model.

7. Ubiquinone Biosynthesis Monooxgenase Coq6
   2-methoxy-6-(all-trans-decaprenyl)phenol + O2 => H2O + 2-Decaprenyl-6-Methoxy-1,4-Benzoquinone  (mitochondria)
   Genes: COQ6
   Evidence: PMID 11051212, 1965190, 7380842
   MetaNetX MNXR96852

8. Ubiquinone Biosynthesis Methyltransferase Coq5
   SAM + 2-Decaprenyl-6-Methoxy-1,4-Benzoquinone => H+ + SAH + 2-Decaprenyl-6-Methoxy-3-Methyl-1,4-Benzoquinone  (mitochondria)
   Evidence: PMID 10777520, 1965190, 7380842
   MetaNetX MNXR96851

9. Ubiquinone Biosynthesis Coq7, EC 3.1.1.1
   H+ + NADPH + O2 + 2-Decaprenyl-6-Methoxy-3-Methyl-1,4-Benzoquinone => H2O + NADP+ + 2-Decaprenyl-5-Hydroxy-6-Methoxy-3-Methyl-1,4-Benzoquinone  (mitochondria)
   Genes: COQ7
   Evidence: PMID 11051212, 1965190, 7380842
   MetaNetX MNXR96853

10. Methyltransferase Coq3
   SAM + 2-Decaprenyl-5-Hydroxy-6-Methoxy-3-Methyl-1,4-Benzoquinone => H+ + SAH + ubiquinone  (mitochondria)
   Genes: COQ3
   Evidence: PMID 10777520, 11051212, 1965190, 7380842
   MetaNetX MNXR96850

Subsystem: Ubiquinone synthesis